AGORA2 Escherichia coli O104 H4 str 11 02092: Sulfur metabolism
Organism: Escherichia coli O104 H4 str 11 02092
13 reactions and 21 genes.

1. S-Alkyl-L-cysteine S-oxide alkyl-sulfenate-lyase
   S-Alkyl-L-cysteine S-oxide <=> 2-aminoacrylic acid + Alkyl sulfenate  (cytosol)
   Genes: BAE64_RS24305 or WP_001315867.1

2. Adenosine phosphosulfate reductase (Menaquinol), EC 1.8.4.8
   Menaquinol 8 + Phosphoadenosine phosphosulfate => 2 H+ + Menaquinone 8 + adenosine 3,5-bismonophosphate(4-) + Sulfite  (cytosol)
   Genes: 1240770.3.4473_12.peg

3. sulfite reductase (NADPH2), EC 1.8.1.2
   5 H+ + 3 NADPH + Sulfite => 3 H2O + Hydrogen sulfide + 3 NADP+  (cytosol)
   Genes: 1240770.3.4474_14.peg or 1240770.3.4475_15.peg

4. Thiosulfate thiol sulfurtransferase
   2 Reduced glutathione + thiosulfate(2-) <=> Oxidized glutathione + Hydrogen sulfide + Sulfite  (cytosol)
   Genes: WP_000144575.1

5. Thiosulfate Sulfurtransferase, EC 2.8.1.1
   hydrogen cyanide + thiosulfate(2-) <=> H+ + Sulfite + thiocyanate  (cytosol)
   Genes: BAE64_RS26350

6. thiol-containing-reductant:hydroperoxide oxidoreductase
   2 Aryl thiol + Hydroperoxide <=> H2O + alcohol + Oxidized thiol-containing reductant (R-S-S-R)  (cytosol)
   Genes: WP_001068682.1

7. S-Methyl-3-phospho-1-thio-D-glycerate phosphohydrolase
   H2O + S-Methyl-3-phospho-1-thio-D-glycerate <=> H+ + S-Methyl-1-thio-D-glycerate + phosphate  (cytosol)
   Genes: BAE64_RS26140 or WP_000032688.1

8. Sulfoacetaldehyde acetyltransferase, EC 2.3.3.15
   phosphate + Sulfoacetaldehyde => Acetyl phosphate + H+ + Sulfite  (cytosol)
   Genes: BAE64_RS12105 or WP_001285908.1

9. Sulfate adenyltransferase, EC 2.7.7.4
   ATP + GTP + H2O + sulfate => 5-adenylyl sulfate(2-) + GDP + phosphate + Diphosphate  (cytosol)
   Genes: BAE64_RS22400 and (BAE64_RS22405 or WP_000372108.1)

10. Taurine dioxygenase, EC 1.14.11.17
   2-Oxoglutarate + O2 + Taurine => Aminoacetaldehyde + CO2 + H+ + Sulfite + Succinate  (cytosol)
   Genes: BAE64_RS12265

11. FMN-dependent monooxygenase taurine
   Reduced FMN + O2 + Taurine => Aminoacetaldehyde + FMN + H2O + H+ + Sulfite  (cytosol)
   Genes: BAE64_RS15415 or WP_000055996.1

12. AMP,sulfite:thioredoxin-disulfide oxidoreductase(adenosine-5-phosphosulfate-forming), EC 1.8.4.10
   H2O + Phosphoadenosine phosphosulfate + Reduced thioredoxin => AMP + 2 H+ + phosphate + Sulfite + Oxidized thioredoxin  (cytosol)
   Genes: unknown gene and BAE64_RS22465

13. Thioredoxin reductase (EC 1.8.1.9)
   H+ + NADPH + Oxidized thioredoxin <=> NADP+ + Reduced thioredoxin  (cytosol)
   Genes: WP_000537418.1 or BAE64_RS15170